Pathway: Nucleotide metabolism - Ancylobacter pratisalsi
KEGG pathway apra01232
Organism: Ancylobacter pratisalsi (Prokaryotes > Bacteria > Alphaproteobacteria > Ancylobacter)
Projected from a reference pathway through KEGG orthologs, so not all of it need apply to this organism.
Class: Pathway map

Guanine ribonucleotide biosynthesis, IMP => GDP,GTP (module M00050, complete in this genome)
(1) IMP => Xanthosine 5'-phosphate. IMP + NAD+ + H2O <=> Xanthosine 5'-phosphate + NADH + H+ (R01130, EC 1.1.1.205). Catalysed by IMP dehydrogenase: guaB (G3A50_17210).
(2) Xanthosine 5'-phosphate => GMP. ATP + Xanthosine 5'-phosphate + Ammonia <=> AMP + Diphosphate + GMP (R01230, EC 6.3.5.2). Catalysed by GMP synthase (glutamine-hydrolysing): G3A50_10685, guaA (G3A50_17225). Alternatively: ATP + Xanthosine 5'-phosphate + L-Glutamine + H2O <=> AMP + Diphosphate + GMP + L-Glutamate (R01231, EC 6.3.5.2). Catalysed by GMP synthase (glutamine-hydrolysing): G3A50_10685, guaA.
(3) GMP <=> GDP. ATP + GMP <=> ADP + GDP (R00332, EC 2.7.4.8). Catalysed by guanylate kinase: gmk (G3A50_01490).
(4) GDP <=> GTP. ATP + GDP <=> ADP + GTP (R00330, EC 2.7.4.6). Catalysed by nucleoside-diphosphate kinase: ndk (G3A50_01420).

Pyrimidine ribonucleotide biosynthesis, UMP => UDP/UTP,CDP/CTP (module M00052, complete in this genome)
(1) UMP <=> UDP. ATP + UMP <=> ADP + UDP (R00158, EC 2.7.4.22). Catalysed by uridylate kinase: G3A50_19655.
(2) UDP <=> UTP. ATP + UDP <=> ADP + UTP (R00156, EC 2.7.4.6). Catalysed by nucleoside-diphosphate kinase: ndk.
(3) UTP => CTP. ATP + UTP + Ammonia <=> ADP + Orthophosphate + CTP (R00571, EC 6.3.4.2). Catalysed by CTP synthase: G3A50_07555, G3A50_19790. Alternatively: ATP + UTP + L-Glutamine + H2O <=> ADP + Orthophosphate + CTP + L-Glutamate (R00573, EC 6.3.4.2). Catalysed by CTP synthase: G3A50_07555, G3A50_19790.
(4) CTP <=> CDP. ATP + CDP <=> ADP + CTP (R00570, EC 2.7.4.6). Catalysed by nucleoside-diphosphate kinase: ndk.

Adenine ribonucleotide biosynthesis, IMP => ADP,ATP (module M00049, complete in this genome)
(1) IMP => N6-(1,2-Dicarboxyethyl)-AMP. GTP + IMP + L-Aspartate <=> GDP + Orthophosphate + N6-(1,2-Dicarboxyethyl)-AMP (R01135, EC 6.3.4.4). Catalysed by adenylosuccinate synthase: G3A50_06105.
(2) N6-(1,2-Dicarboxyethyl)-AMP => AMP. N6-(1,2-Dicarboxyethyl)-AMP <=> Fumarate + AMP (R01083, EC 4.3.2.2). Catalysed by adenylosuccinate lyase: G3A50_18720.
(3) AMP <=> ADP. ATP + AMP <=> 2 ADP (R00127, EC 2.7.4.3). Catalysed by adenylate kinase: G3A50_00520.
(4) ADP <=> ATP. ATP + NDP <=> ADP + Nucleoside triphosphate (R00331, EC 2.7.4.6). Catalysed by nucleoside-diphosphate kinase: ndk.

Deoxyribonucleotide biosynthesis, ADP/GDP/CDP/UDP => dATP/dGTP/dCTP/dUTP (module M00053, partly present)
(1) ADP => dADP. dADP + Thioredoxin disulfide + H2O <=> Thioredoxin + ADP (R02017, EC 1.17.4.1). Catalysed by ribonucleoside-diphosphate reductase alpha chain: G3A50_01315.
(2) dADP <=> dATP. ATP + dADP <=> ADP + dATP (R01137, EC 2.7.4.6). Catalysed by nucleoside-diphosphate kinase: ndk.
(3) New starting compound: GDP => dGDP. dGDP + Thioredoxin disulfide + H2O <=> GDP + Thioredoxin (R02019, EC 1.17.4.1). Catalysed by ribonucleoside-diphosphate reductase alpha chain: G3A50_01315.
(4) dGDP <=> dGTP. ATP + dGDP <=> ADP + dGTP (R01857, EC 2.7.4.6). Catalysed by nucleoside-diphosphate kinase: ndk.
(5) New starting compound: CDP => dCDP. dCDP + Thioredoxin disulfide + H2O <=> Thioredoxin + CDP (R02024, EC 1.17.4.1). Catalysed by ribonucleoside-diphosphate reductase alpha chain: G3A50_01315.
(6) dCDP <=> dCTP. ATP + dCDP <=> ADP + dCTP (R02326, EC 2.7.4.6). Catalysed by nucleoside-diphosphate kinase: ndk.
(7) New starting compound: UDP <=> dUDP. dUDP + Thioredoxin disulfide + H2O <=> Thioredoxin + UDP (R02018, EC 1.17.4.1). Catalysed by ribonucleoside-diphosphate reductase alpha chain: G3A50_01315.
(8) dUDP <=> dUTP. ATP + dUDP <=> ADP + dUTP (R02331, EC 2.7.4.6). Catalysed by nucleoside-diphosphate kinase: ndk.

Pyrimidine deoxyribonucleotide biosynthesis, UDP => dTTP (module M00938, partly present)
(1) UDP <=> dUDP. Reaction R02018 (G3A50_01315), as in step 7 of module M00053.
(2) dUDP <=> dUTP. Reaction R02331 (ndk), as in step 8 of module M00053.
(3) dUTP => dUMP. dUTP + H2O <=> dUMP + Diphosphate (R02100, EC 3.6.1.23). Catalysed by dUTP diphosphatase: dut (G3A50_08715).
(4) dUMP => dTMP. dUMP + 5,10-Methylenetetrahydrofolate <=> Dihydrofolate + dTMP (R02101, EC 2.1.1.45). Catalysed by thymidylate synthase: G3A50_06610.
(5) dTMP => dTDP. ATP + dTMP <=> ADP + dTDP (R02094, EC 2.7.4.9). Catalysed by dTMP kinase: G3A50_19970.
(6) dTDP <=> dTTP. ATP + dTDP <=> ADP + dTTP (R02093, EC 2.7.4.6). Catalysed by nucleoside-diphosphate kinase: ndk.

Adenine ribonucleotide degradation, AMP => Urate (module M00958, partly present)
(1) AMP => IMP. Reaction R00181. No gene is listed for this step.
(2) IMP => Inosine. IMP + H2O <=> Inosine + Orthophosphate (R01126, EC 3.1.3.5). Catalysed by 5'/3'-nucleotidase: surE (G3A50_19440).
(3) From the substrate of step 1: AMP => Adenosine. AMP + H2O <=> Adenosine + Orthophosphate (R00183, EC 3.1.3.5). Catalysed by 5'/3'-nucleotidase: surE.
(4) Adenosine => Inosine. Adenosine + H2O <=> Inosine + Ammonia (R01560, EC 3.5.4.4). Catalysed by purine-nucleoside/S-methyl-5'-thioadenosine phosphorylase / adenosine deaminase: pgeF (G3A50_02905).
(5) Inosine <=> Hypoxanthine. Inosine + Orthophosphate <=> Hypoxanthine + alpha-D-Ribose 1-phosphate (R01863, EC 2.4.2.1). Catalysed by purine-nucleoside/S-methyl-5'-thioadenosine phosphorylase / adenosine deaminase: pgeF.
(6) Hypoxanthine => Xanthine. Reaction R01768 or R01769. No gene is listed for this step.
(7) Xanthine => Urate. Reaction R02103 or R02107. No gene is listed for this step.

Guanine ribonucleotide degradation, GMP => Urate (module M00959, partly present)
(1) GMP => Guanosine. GMP + H2O <=> Guanosine + Orthophosphate (R01227, EC 3.1.3.5). Catalysed by 5'/3'-nucleotidase: surE.
(2) Guanosine <=> Guanine. Guanosine + Orthophosphate <=> Guanine + alpha-D-Ribose 1-phosphate (R02147, EC 2.4.2.1). Catalysed by purine-nucleoside/S-methyl-5'-thioadenosine phosphorylase / adenosine deaminase: pgeF.
(3) Guanine => Xanthine. Guanine + H2O <=> Xanthine + Ammonia (R01676, EC 3.5.4.3). Catalysed by guanine deaminase: G3A50_03200, G3A50_21575.
(4) Xanthine => Urate. Reaction R02103 or R02107. No gene is listed for this step.

Further reactions
  AMP => Adenine. AMP + H2O <=> Adenine + D-Ribose 5-phosphate (R00182, EC 3.2.2.4). Catalysed by AMP nucleosidase: G3A50_10235.
  Adenine => Hypoxanthine. Adenine + H2O <=> Hypoxanthine + Ammonia (R01244, EC 3.5.4.2). Catalysed by adenine deaminase: ade (G3A50_15455).
  Hypoxanthine => IMP. IMP + Diphosphate <=> Hypoxanthine + 5-Phospho-alpha-D-ribose 1-diphosphate (R01132, EC 2.4.2.8). Catalysed by hypoxanthine phosphoribosyltransferase: hpt (G3A50_10610).
  dGTP => Deoxyguanosine. dGTP + H2O <=> Deoxyguanosine + Triphosphate (R01856, EC 3.1.5.1). Catalysed by dGTPase: G3A50_19385.
  dGMP => Deoxyguanosine. dGMP + H2O <=> Deoxyguanosine + Orthophosphate (R01968, EC 3.1.3.5, 3.1.3.89). Catalysed by 5'/3'-nucleotidase: surE; 5'-nucleotidase: G3A50_09290.
  Guanine => GMP. GMP + Diphosphate <=> Guanine + 5-Phospho-alpha-D-ribose 1-diphosphate (R01229, EC 2.4.2.22, 2.4.2.8). Catalysed by hypoxanthine phosphoribosyltransferase: hpt; xanthine phosphoribosyltransferase: gpt (G3A50_18925).
  dGMP <=> dGDP. ATP + dGMP <=> ADP + dGDP (R02090, EC 2.7.4.8). Catalysed by guanylate kinase: gmk.
  Cytosine => Uracil. Cytosine + H2O <=> Uracil + Ammonia (R00974, EC 3.5.4.1). Catalysed by cytosine/creatinine deaminase: G3A50_01715, G3A50_05900, G3A50_17010.
  Uracil => UMP. UMP + Diphosphate <=> Uracil + 5-Phospho-alpha-D-ribose 1-diphosphate (R00966, EC 2.4.2.9). Catalysed by uracil phosphoribosyltransferase: upp (G3A50_12840).
  UMP => Uridine. UMP + H2O <=> Uridine + Orthophosphate (R00963, EC 3.1.3.5). Catalysed by 5'/3'-nucleotidase: surE.
  CMP => Cytidine. CMP + H2O <=> Cytidine + Orthophosphate (R00511, EC 3.1.3.5). Catalysed by 5'/3'-nucleotidase: surE.
  CMP <=> CDP. ATP + CMP <=> ADP + CDP (R00512, EC 2.7.4.25). Catalysed by CMP/dCMP kinase: G3A50_09835.
  dUMP => dUDP. ATP + dUMP <=> ADP + dUDP (R02098, EC 2.7.4.9). Catalysed by dTMP kinase: G3A50_19970.
  dUMP => Deoxyuridine. dUMP + H2O <=> Deoxyuridine + Orthophosphate (R02102, EC 3.1.3.5, 3.1.3.89). Catalysed by 5'/3'-nucleotidase: surE; 5'-nucleotidase: G3A50_09290.
  dCMP => Deoxycytidine. dCMP + H2O <=> Deoxycytidine + Orthophosphate (R01664, EC 3.1.3.5, 3.1.3.89). Catalysed by 5'/3'-nucleotidase: surE; 5'-nucleotidase: G3A50_09290.
  dCMP <=> dCDP. ATP + dCMP <=> ADP + dCDP (R01665, EC 2.7.4.25). Catalysed by CMP/dCMP kinase: G3A50_09835.
  dCTP => dUTP. dCTP + H2O <=> dUTP + Ammonia (R02325, EC 3.5.4.13). Catalysed by dCTP deaminase: G3A50_12475, dcd (G3A50_16245).
  dTMP => Thymidine. dTMP + H2O <=> Thymidine + Orthophosphate (R01569, EC 3.1.3.5, 3.1.3.89). Catalysed by 5'/3'-nucleotidase: surE; 5'-nucleotidase: G3A50_09290.
  dTTP => dTMP. dTTP + H2O <=> dTMP + Diphosphate (R11323, EC 3.6.1.9, 3.6.1.-). Catalysed by nucleoside triphosphate diphosphatase: mazG (G3A50_19945); nucleoside triphosphate pyrophosphatase: G3A50_10115, G3A50_12930.
  Adenosine <=> Adenine. Adenosine + Orthophosphate <=> Adenine + alpha-D-Ribose 1-phosphate (R01561, EC 2.4.2.1). Catalysed by purine-nucleoside/S-methyl-5'-thioadenosine phosphorylase / adenosine deaminase: pgeF.
  Xanthine => Xanthosine 5'-phosphate. Xanthosine 5'-phosphate + Diphosphate <=> Xanthine + 5-Phospho-alpha-D-ribose 1-diphosphate (R02142, EC 2.4.2.22, 2.4.2.8). Catalysed by hypoxanthine phosphoribosyltransferase: hpt; xanthine phosphoribosyltransferase: gpt.
  Xanthosine 5'-phosphate => Xanthosine. Xanthosine 5'-phosphate + H2O <=> Xanthosine + Orthophosphate (R02719, EC 3.1.3.5). Catalysed by 5'/3'-nucleotidase: surE.
  ATP => AMP. ATP + H2O <=> AMP + Diphosphate (R00087, EC 3.6.1.9). Catalysed by nucleoside triphosphate diphosphatase: mazG.
  GTP => GMP. GTP + H2O <=> GMP + Diphosphate (R00426, EC 3.6.1.9). Catalysed by nucleoside triphosphate diphosphatase: mazG.
  UTP => UMP. UTP + H2O <=> UMP + Diphosphate (R00662, EC 3.6.1.9, 3.6.1.-). Catalysed by nucleoside triphosphate diphosphatase: mazG; nucleoside triphosphate pyrophosphatase: G3A50_10115, G3A50_12930.
  CTP => CMP. CTP + H2O <=> CMP + Diphosphate (R00515, EC 3.6.1.9, 3.6.1.-). Catalysed by nucleoside triphosphate diphosphatase: mazG; nucleoside triphosphate pyrophosphatase: G3A50_10115, G3A50_12930.
  XTP => Xanthosine 5'-phosphate. XTP + H2O <=> Xanthosine 5'-phosphate + Diphosphate (R02720, EC 3.6.1.66). Catalysed by XTP/dITP diphosphohydrolase: rdgB (G3A50_09995).
  dIDP <=> dITP. ATP + dIDP <=> ADP + dITP (R03530, EC 2.7.4.6). Catalysed by nucleoside-diphosphate kinase: ndk.
  dITP => 2'-Deoxyinosine 5'-phosphate. dITP + H2O <=> 2'-Deoxyinosine 5'-phosphate + Diphosphate (R03531, EC 3.6.1.66). Catalysed by XTP/dITP diphosphohydrolase: rdgB.
  2'-Deoxyinosine 5'-phosphate => Deoxyinosine. 2'-Deoxyinosine 5'-phosphate + H2O <=> Deoxyinosine + Orthophosphate (R12958, EC 3.1.3.5, 3.1.3.89). Catalysed by 5'/3'-nucleotidase: surE; 5'-nucleotidase: G3A50_09290.
  IDP <=> ITP. ATP + IDP <=> ADP + ITP (R00722, EC 2.7.4.6). Catalysed by nucleoside-diphosphate kinase: ndk.
  dAMP <=> dADP. ATP + dAMP <=> ADP + dADP (R01547, EC 2.7.4.3). Catalysed by adenylate kinase: G3A50_00520.
  dAMP => Deoxyadenosine. dAMP + H2O <=> Deoxyadenosine + Orthophosphate (R02088, EC 3.1.3.5, 3.1.3.89). Catalysed by 5'/3'-nucleotidase: surE; 5'-nucleotidase: G3A50_09290.

Modules complete in this genome
  Adenine ribonucleotide biosynthesis, IMP => ADP,ATP (M00049)
  Guanine ribonucleotide biosynthesis, IMP => GDP,GTP (M00050)
  Pyrimidine ribonucleotide biosynthesis, UMP => UDP/UTP,CDP/CTP (M00052)
